Borkfalkia_sp904373255_corn_gapFilled_adapted (ParkinsonLab/Chicken_microbiome): inosine 5'-phosphate degradation
Organism: an organism or community that the file does not name
5 reactions and 2 genes.

reaction | equation | compartment | EC | gene rule | PMID
IMP:NAD+ oxidoreductase | H2O + NAD + IMP <=> H+ + NADH + XMP | cytosol | 1.1.1.205, 1.2.1.14 | k141_447_4035_5474 | -
Deoxyguanosine:orthophosphate ribosyltransferase | Phosphate + Deoxyguanosine <=> Guanine + deoxyribose-1-phosphate | cytosol | 2.4.2.2, 2.4.2.4 | k141_51_4453_3167 | -
deoxyuridine:orthophosphate 2-deoxy-D-ribosyltransferase | Phosphate + Deoxyuridine <=> Uracil + deoxyribose-1-phosphate | cytosol | 2.4.2.2, 2.4.2.4 | k141_51_4453_3167 | -
Deoxyinosine:orthophosphate ribosyltransferase | Phosphate + Deoxyinosine <=> HYXN + deoxyribose-1-phosphate | cytosol | 2.4.2.2, 2.4.2.4 | k141_51_4453_3167 | -
6-thioinosine 5'-monophosphate:NAD+ oxidoreductase | H2O + NAD + 6-Thioinosine 5'-monophosphate <=> H+ + NADH + 6-Thioxanthine 5'-monophosphate | cytosol | 1.1.1.205, 1.2.1.14 | k141_447_4035_5474 | -